Methane metabolism in an organism or community that the file does not name
Subsystem of P. vulgatus ATCC 8482 (complicatedZ/CGP), a genome-scale metabolic model of an organism or community that the file does not name. It holds 4 reactions and 6 genes.
The model file names no subsystems; reactions are grouped by the subsystem or pathway that their identifiers have in BiGG, VMH, KEGG or MetaCyc, so a group may be only a fragment of its pathway.

1. S-(hydroxymethyl)glutathione synthase (rxn04791_c0), EC 4.4.1.22
   GSH + Formaldehyde <-> S-(Hydroxymethyl)glutathione  (cytosol)

2. ATP:D-fructose-6-phosphate 1-phosphotransferase (rxn00545_c0), EC 2.7.1.11
   ATP + D-fructose-6-phosphate -> ADP + H+ + D-fructose-1,6-bisphosphate  (cytosol)
   Genes: AOEDCJNG_02041 or AOEDCJNG_01078 or AOEDCJNG_02005

3. D-fructose-1,6-bisphosphate D-glyceraldehyde-3-phosphate-lyase (glycerone-phosphate-forming) (rxn00786_c0), EC 4.1.2.13
   D-fructose-1,6-bisphosphate <-> Glycerone-phosphate + Glyceraldehyde3-phosphate  (cytosol)
   Genes: AOEDCJNG_01965 or AOEDCJNG_01737

4. D-Fructose-1,6-bisphosphate 1-phosphohydrolase (rxn00549_c0), EC 3.1.3.11
   H2O + D-fructose-1,6-bisphosphate -> Phosphate + D-fructose-6-phosphate  (cytosol)
   Genes: AOEDCJNG_02998